Fatty acid degradation - Synechocystis sp. PCC 6803 PCC-P
KEGG pathway syq00071
Organism: Synechocystis sp. PCC 6803 PCC-P (Prokaryotes > Bacteria > Cyanobacteriota > Synechocystis)
Projected from a reference pathway through KEGG orthologs, so not all of it need apply to this organism.
Class: Metabolism > Lipid metabolism

Reactions
  3-Oxohexanoyl-CoA <=> Butanoyl-CoA + Acetyl-CoA. Acetyl-CoA + Butanoyl-CoA <=> CoA + 3-Oxohexanoyl-CoA (R01177, EC 2.3.1.9). Catalysed by acetyl-CoA C-acetyltransferase: thl (SYNPCCP_1305).
  Acetoacetyl-CoA <=> Acetyl-CoA. 2 Acetyl-CoA <=> CoA + Acetoacetyl-CoA (R00238, EC 2.3.1.9). Catalysed by acetyl-CoA C-acetyltransferase: thl.
  Hexadecanoic acid <=> Palmitoyl-CoA. ATP + Hexadecanoic acid + CoA <=> AMP + Palmitoyl-CoA + Diphosphate (R01280, EC 6.2.1.3). Catalysed by long-chain-fatty-acid---CoA ligase: slr1609 (SYNPCCP_0448).
  Primary alcohol <=> Aldehyde. Primary alcohol + NAD+ <=> Aldehyde + NADH + H+ (R00623, EC 1.1.1.1). Catalysed by S-(hydroxymethyl)glutathione dehydrogenase / alcohol dehydrogenase: sll0990 (SYNPCCP_0589).
  Aldehyde <=> Fatty acid. Aldehyde + NAD+ + H2O <=> Fatty acid + NADH + H+ (R00631, EC 1.2.1.3). Catalysed by aldehyde dehydrogenase (NAD+): slr0091 (SYNPCCP_2600).

Modules complete in this genome
  beta-Oxidation, acyl-CoA synthesis (M00086)
